D-Glutamine and D-glutamate metabolism in Halanaerobium praevalens DSM 2228
Subsystem of KBase model GCF_000165465.1, a genome-scale metabolic model of Halanaerobium praevalens DSM 2228. It holds 3 reactions and 3 genes.
The model file names no subsystems; reactions are grouped by the subsystem or pathway that their identifiers have in BiGG, VMH, KEGG or MetaCyc, so a group may be only a fragment of its pathway.

1. UDP-N-acetylmuramate:L-alanine ligase (ADP-forming) (rxn02286_c0), EC 6.3.2.8
   ATP + L-Alanine + UDP-MurNAc → ADP + Phosphate + H+ + UDP-N-acetylmuramoyl-L-alanine  (cytosol)
   Genes: HPRAE_RS03695

2. UDP-N-acetylmuramoyl-L-alanine:D-glutamate ligase(ADP-forming) (rxn02008_c0), EC 6.3.2.9
   ATP + D-Glutamate + UDP-N-acetylmuramoyl-L-alanine → ADP + Phosphate + H+ + UDP-N-acetylmuramoyl-L-alanyl-D-glutamate  (cytosol)
   Genes: HPRAE_RS03680

3. glutamate racemase (rxn00193_c0), EC 5.1.1.3
   L-Glutamate ⇌ D-Glutamate  (cytosol)
   Genes: HPRAE_RS03105

Genes: HPRAE_RS03695, HPRAE_RS03680, HPRAE_RS03105